1307444.5 (emmamglass/PATHGENN): Riboflavin metabolism
Organism: Fusobacterium hwasookii ChDC F300
9 reactions and 10 genes.
The model file names no subsystems; reactions are grouped by the subsystem or pathway that their identifiers have in BiGG, VMH, KEGG or MetaCyc, so a group may be only a fragment of its pathway.
The model names genes by KEGG entries, such as vro:BSZ04_04055. These are probably homologs, not this organism's own genes.

1. GTP 7,8-8,9-dihydrolase (diphosphate-forming) (rxn32287_c), EC 3.5.4.25
   3 H2O + GTP => 2,5-Diamino-6-(5'-phosphoribosylamino)-4-pyrimidineone + PPi + Formate + 3 H+  (cytosol)
   Genes: vro:BSZ04_04055 or fhw:RN87_04210

2. 2,5-Diamino-6-hydroxy-4-(5-phosphoribosylamino)-pyrimidine 2-aminohydrolase (rxn32932_c), EC 3.5.4.26
   H2O + H+ + 2,5-Diamino-6-(5'-phosphoribosylamino)-4-pyrimidineone => 5-Amino-6--5-phosphoribosylaminouracil + NH3  (cytosol)
   Genes: fhw:RN87_04220

3. 5-Amino-6-(5-Phosphoribitylamino)Uracil:Nadp+ 1'-Oxidoreductase (rxn33143_c), EC 1.1.1.193
   NADP + 5-Amino-6--5-phosphoribitylaminouracil <=> NADPH + H+ + 5-Amino-6--5-phosphoribosylaminouracil  (cytosol)
   Genes: fhw:RN87_04220

4. 5-amino-6-(5-phosphoribitylamino)uracil phosphatase (rxn31834_c), EC 3.1.3.-, 3.1.3.104
   5-Amino-6--5-phosphoribitylaminouracil + H2O => Phosphate + 4--1-D-Ribitylamino-5-aminouracil  (cytosol)
   Genes: fpei:C4N17_02790 or macr:BHM04_06475

5. 5-amino-6-(D-ribitylamino)uracil butanedionetransferase (rxn32021_c), EC 2.5.1.78
   4--1-D-Ribitylamino-5-aminouracil + 3-4-dihydroxy-2-butanone4-phosphate => 6-7-Dimethyl-8--1-D-ribityllumazine + 2 H2O + Phosphate + H+  (cytosol)
   Genes: fhw:RN87_04225

6. 6,7-Dimethyl-8-(1-D-ribityl)lumazine:6,7-dimethyl-8-(1-D-ribityl) (rxn32591_c), EC 2.5.1.9
   H+ + 2 6-7-Dimethyl-8--1-D-ribityllumazine => Riboflavin + 4--1-D-Ribitylamino-5-aminouracil  (cytosol)
   Genes: fnc:HMPREF0946_01195 or fnu:FN1507

7. ATP:riboflavin 5'-phosphotransferase (rxn32424_c), EC 2.7.1.26
   ATP + Riboflavin <=> ADP + FMN  (cytosol)
   Genes: fhw:RN87_06425 or sbr:SY1_23010

8. ATP:FMN adenylyltransferase (rxn33129_c), EC 2.7.7.2
   ATP + FMN => PPi + FAD  (cytosol)
   Genes: fhw:RN87_06425 or sbr:SY1_23010

9. 3,4-Dihydroxy-2-butanone 4-phosphate synthase (rxn32814_c), EC 4.1.99.12
   D-Ribulose5-phosphate => Formate + H+ + 3-4-dihydroxy-2-butanone4-phosphate  (cytosol)
   Genes: fhw:RN87_04210

Genes: fhw:RN87_04225, fnc:HMPREF0946_01195, fnu:FN1507, fhw:RN87_06425, sbr:SY1_23010, vro:BSZ04_04055, fhw:RN87_04210, fpei:C4N17_02790, macr:BHM04_06475, fhw:RN87_04220